One subsystem of Lactobacillus sp. 66c (Tjmoutinho/Lactobacillus), a genome-scale metabolic model of Lactobacillus equicursoris 66c: 13 reactions and 16 genes.
The model file names no subsystems; reactions are grouped by the subsystem or pathway that their identifiers have in BiGG, VMH, KEGG or MetaCyc, so a group may be only a fragment of its pathway.

1. ATP:D-ribose 5-phosphotransferase, EC 2.7.1.15
   ATP + D-Ribose <-> ADP + H+ + ribose-5-phosphate  (cytosol)
   Genes: 872326_._3_._peg_._1005 or 872326_._3_._peg_._1213

2. ATP:D-ribose-5-phosphate diphosphotransferase, EC 2.7.6.1
   ATP + ribose-5-phosphate <-> AMP + H+ + PRPP  (cytosol)
   Genes: 872326_._3_._peg_._1063 or 872326_._3_._peg_._1935 or 872326_._3_._peg_._854

3. D-Ribose 1,5-phosphomutase, EC 5.4.2.2, 5.4.2.7
   Ribose 1-phosphate <-> ribose-5-phosphate  (cytosol)
   Genes: 872326_._3_._peg_._1919

4. ATP:(R)-glycerate 2-phosphotransferase, EC 2.7.1.-, 2.7.1.165, 2.7.1.31
   ATP + Glycerate <-> ADP + H+ + 2-Phospho-D-glycerate  (cytosol)
   Genes: 872326_._3_._peg_._233

5. Deoxyribokinase, EC 2.7.1.15
   ADP + H+ + deoxyribose-5-phosphate <-> ATP + Thyminose  (cytosol)
   Genes: 872326_._3_._peg_._1005 or 872326_._3_._peg_._1213

6. beta-D-Glucose-6-phosphate:NADP+ 1-oxoreductase, EC 1.1.1.49
   NADP + beta-D-Glucose 6-phosphate <-> NADPH + H+ + 6-phospho-D-glucono-1-5-lactone  (cytosol)
   Genes: 872326_._3_._peg_._1878

7. 6-Phospho-D-glucono-1,5-lactone lactonohydrolase, EC 3.1.1.31
   H2O + 6-phospho-D-glucono-1-5-lactone -> H+ + 6-Phospho-D-gluconate  (cytosol)
   Genes: 872326_._3_._peg_._72

8. 6-Phospho-D-gluconate:NADP+ 2-oxidoreductase (decarboxylating), EC 1.1.1.351, 1.1.1.44
   NADP + 6-Phospho-D-gluconate -> NADPH + CO2 + D-Ribulose5-phosphate  (cytosol)
   Genes: 872326_._3_._peg_._204

9. D-Ribulose-5-phosphate 3-epimerase, EC 5.1.3.1
   D-Ribulose5-phosphate <-> D-Xylulose5-phosphate  (cytosol)
   Genes: (872326_._3_._peg_._1006 or 872326_._3_._peg_._1214) or 872326_._3_._peg_._396

10. D-Xylulose 5-phosphate D-glyceraldehyde-3-phosphate-lyase (adding phosphate; acetyl-phosphate-forming), EC 4.1.2.22, 4.1.2.9
   Phosphate + D-Xylulose5-phosphate -> H2O + Glyceraldehyde3-phosphate + Acetylphosphate  (cytosol)
   Genes: 872326_._3_._peg_._1011 or 872326_._3_._peg_._1219

11. sedoheptulose-7-phosphate:D-glyceraldehyde-3-phosphate glyceronetransferase, EC 2.2.1.2
   Glyceraldehyde3-phosphate + Sedoheptulose7-phosphate <-> D-fructose-6-phosphate + D-Erythrose4-phosphate  (cytosol)
   Genes: 872326_._3_._peg_._293

12. Sedoheptulose-7-phosphate:D-glyceraldehyde-3-phosphate glycolaldehyde transferase, EC 2.2.1.1
   Glyceraldehyde3-phosphate + Sedoheptulose7-phosphate -> ribose-5-phosphate + D-Xylulose5-phosphate  (cytosol)

13. D-ribose-5-phosphate aldose-ketose-isomerase, EC 5.3.1.6
   D-Ribulose5-phosphate -> ribose-5-phosphate  (cytosol)

Genes: 872326_._3_._peg_._1005, 872326_._3_._peg_._1213, 872326_._3_._peg_._1006, 872326_._3_._peg_._1214, 872326_._3_._peg_._396, 872326_._3_._peg_._233, 872326_._3_._peg_._72, 872326_._3_._peg_._293, 872326_._3_._peg_._1063, 872326_._3_._peg_._1935, 872326_._3_._peg_._854, 872326_._3_._peg_._204, 872326_._3_._peg_._1011, 872326_._3_._peg_._1219, 872326_._3_._peg_._1878, 872326_._3_._peg_._1919

Subsystem: Pentose phosphate pathway